AGORA2 Escherichia coli 101 1: Phenylalanine metabolism
Organism: Escherichia coli 101 1
34 reactions and 40 genes.

reaction | equation | compartment | EC | gene rule | PMID
3-hydroxycinnamate hydroxylase | 3-hydroxycinnamic acid + proton + Nicotinamide adenine dinucleotide - reduced + O2 → 2,3-dihydroxicinnamic acid + Water + Nicotinamide adenine dinucleotide | cytosol | 1.14.13.- | EC1011_RS17950 | -
2,3-dihydroxycinnamate 1,2-dioxygenase | 2,3-dihydroxicinnamic acid + O2 → proton + 2-hydroxy-6-ketononatrienedioate | cytosol | 1.13.11.16 | EC1011_RS17945 | -
2-hydroxy-6-ketononotrienedioate hydrolase | Water + 2-hydroxy-6-ketononatrienedioate → Fumarate + proton + 2-Oxopent-4-enoate | cytosol | 3.7.1.14 | EC1011_RS17940 | -
2-oxopent-4-enoate hydratase | Water + 2-Oxopent-4-enoate → 4-Hydroxy-2-oxopentanoate | cytosol | 4.2.1.80 | WP_000160727.1 or EC1011_RS17935 | -
4-hydroxy-2-oxopentanoate aldolase | 4-Hydroxy-2-oxopentanoate → Acetaldehyde + Pyruvate | cytosol | 4.1.3.39 | (EC1011_RS17925 or WP_001013494.1) or (WP_001013494.1 or EC1011_RS17925) | -
3-(3-hydroxy-phenyl)propionate hydroxylase | 3-(3-hydroxy-phenyl)propionate + proton + Nicotinamide adenine dinucleotide - reduced + O2 → 3-(2,3-Dihydroxyphenyl)propanoate + Water + Nicotinamide adenine dinucleotide | cytosol | 1.14.13.- | EC1011_RS17950 | -
2,3-dihydroxypheylpropionate 1,2-dioxygenase | 3-(2,3-Dihydroxyphenyl)propanoate + O2 → proton + 2-Hydroxy-6-oxonona-2,4-diene-1,9-dioate | cytosol | 1.13.11.16 | EC1011_RS17945 | -
2-hydroxy-6-ketonona-2,4-dienedioic acid hydrolase | Water + 2-Hydroxy-6-oxonona-2,4-diene-1,9-dioate → proton + 2-Oxopent-4-enoate + Succinate | cytosol | 3.7.1.- | EC1011_RS17940 | -
L-Arogenate hydro-lyase | L-Arogenate + proton → Carbon dioxide + Water + L-phenylalanine | cytosol | 4.2.1.51 | EC1011_RS21010 | -
Phenylalanine Transaminase | 2-Oxoglutarate + L-phenylalanine ⇌ L-glutamate + keto-phenylpyruvate | cytosol | 2.6.1.1, 2.6.1.42, 2.6.1.5, 2.6.1.57, 2.6.1.58, 2.6.1.9 | EC1011_RS08785 or (unknown gene and EC1011_RS02240) | -
L-arogenate aminotransferase | L-Arogenate + 2-Oxoglutarate ⇌ L-glutamate + Prephenate | cytosol | - | WP_001301395.1 or EC1011_RS22575 | -
L-arogenate:2-oxoglutarate aminotransferase | L-Arogenate + Oxaloacetate ⇌ L-aspartate + Prephenate | cytosol | 2.6.1.57 | EC1011_RS08785 or EC1011_RS15945 | -
prephenate dehydratase | proton + Prephenate → Carbon dioxide + Water + keto-phenylpyruvate | cytosol | 4.2.1.51 | EC1011_RS20030 or EC1011_RS21010 | -
Phenylpyruvate:Oxygen Oxidoreductase (Hydroxylating, Decarboxylating) | O2 + keto-phenylpyruvate → 2-Hydroxyphenylacetate + Carbon dioxide | cytosol | 1.13.11.27 | EC1011_RS21005 or EC1011_RS21005 | -
L-Phenylalanine Carboxy-Lyase | proton + L-phenylalanine → Carbon dioxide + 2-phenylethanamine | cytosol | 4.1.1.28, 4.1.1.53 | EC1011_RS14530 or WP_001005579.1 | -
Cinnamate dioxygenase | trans-Cinnamate + proton + Nicotinamide adenine dinucleotide - reduced + O2 → cis-3-(3-carboxyethenyl)-3,5-cyclohexadiene-1,2-diol + Nicotinamide adenine dinucleotide | cytosol | 1.14.12.19, 1.14.12.- | EC1011_RS10700 or EC1011_RS10695 | -
2,3-dihydroxycinnamate dehydrogenase | cis-3-(3-carboxyethenyl)-3,5-cyclohexadiene-1,2-diol + Nicotinamide adenine dinucleotide → 2,3-dihydroxicinnamic acid + proton + Nicotinamide adenine dinucleotide - reduced | cytosol | 1.3.1.87 | EC1011_RS10685 | -
3-deoxy-D-arabino-heptulosonate 7-phosphate synthetase | D-Erythrose 4-phosphate + Water + Phosphoenolpyruvate → 2-Dehydro-3-deoxy-D-arabino-heptonate 7-phosphate + hydrogenphosphate | cytosol | 4.1.2.15 | unknown gene and (EC1011_RS20020 or EC1011_RS25160 or EC1011_RS22350 or EC1011_RS15720) and unknown gene | -
3-dehydroquinate synthase | 2-Dehydro-3-deoxy-D-arabino-heptonate 7-phosphate → 3-Dehydroquinate + hydrogenphosphate | cytosol | 4.2.3.4 | EC1011_RS20770 or WP_000439846.1 | -
3-dehydroquinate dehydratase, irreversible | 3-Dehydroquinate → 3-Dehydroshikimate + Water | cytosol | 4.2.1.10 | EC1011_RS15655 | -
shikimate dehydrogenase | 3-Dehydroshikimate + proton + Nicotinamide adenine dinucleotide phosphate - reduced ⇌ Nicotinamide adenine dinucleotide phosphate + Shikimate | cytosol | 1.1.1.25 | EC1011_RS23645 or EC1011_RS15650 or WP_000451243.1 or WP_000383469.1 | -
shikimate:NAD+ 3-oxidoreductase | Nicotinamide adenine dinucleotide + Shikimate ⇌ 3-Dehydroshikimate + proton + Nicotinamide adenine dinucleotide - reduced | cytosol | - | WP_000383469.1 | -
shikimate kinase | ATP + Shikimate → ADP + proton + Shikimate 5-phosphate | cytosol | 2.7.1.71 | EC1011_RS20765 or EC1011_RS17760 or (WP_000193393.1 or WP_000818618.1) | -
3-phosphoshikimate 1-carboxyvinyltransferase | Phosphoenolpyruvate + Shikimate 5-phosphate ⇌ 5-O-(1-Carboxyvinyl)-3-phosphoshikimate + hydrogenphosphate | cytosol | 2.5.1.19 | EC1011_RS16860 | -
chorismate synthase | 5-O-(1-Carboxyvinyl)-3-phosphoshikimate → chorismate + hydrogenphosphate | cytosol | 4.2.3.5 | EC1011_RS04045 or WP_001297933.1 | -
chorismate mutase | chorismate → Prephenate | cytosol | 5.4.99.5 | - | -
L-quinate:NADP+ 3-oxidoreductase | Nicotinamide adenine dinucleotide phosphate + Quinate ⇌ 3-Dehydroquinate + proton + Nicotinamide adenine dinucleotide phosphate - reduced | cytosol | - | WP_000383469.1 | -
Quinate:NAD+ 5-oxidoreductase | Nicotinamide adenine dinucleotide + Quinate ⇌ 3-Dehydroquinate + proton + Nicotinamide adenine dinucleotide - reduced | cytosol | - | WP_000383469.1 | -
Melilotate 3-monooxygenase | proton + Melilotate + Nicotinamide adenine dinucleotide - reduced + O2 → 3-(2,3-Dihydroxyphenyl)propanoate + Water + Nicotinamide adenine dinucleotide | cytosol | 1.14.13.4 | EC1011_RS17950 | -
Phenylacetate Coenzyme A Ligase | ATP + Coenzyme A + phenylacetate → AMP + phenylacetyl-CoA(4-) + Diphosphate | cytosol | 6.2.1.30 | - | -
predicted multicomponent oxygenase/reductase subunit for phenylacetic acid degradation | Water + O2 + phenylacetyl-CoA(4-) → cis-dihydrodiol derivative of phenylacetyl-CoA | cytosol | 1.14.13.149 | - | -
Beta-ketoadipyl-CoA thiolase | Coenzyme A + cis-dihydrodiol derivative of phenylacetyl-CoA + Water → Acetyl-CoA + 3-hydroxyadipyl-CoA | cytosol | 2.3.1.16 | - | -
Phenylpropanoate Dioxygenase | proton + Nicotinamide adenine dinucleotide - reduced + O2 + Phenylpropanoate → cis-3-(3-carboxyethyl)-3,5-cyclohexadiene-1,2-diol + Nicotinamide adenine dinucleotide | cytosol | 1.14.12.19 | EC1011_RS10700 or EC1011_RS10695 or (EC1011_RS10690 and EC1011_RS10680) | -
2,3-dihydroxyphenylpropionate dehydrogenase | cis-3-(3-carboxyethyl)-3,5-cyclohexadiene-1,2-diol + Nicotinamide adenine dinucleotide → 3-(2,3-Dihydroxyphenyl)propanoate + proton + Nicotinamide adenine dinucleotide - reduced | cytosol | 1.3.1.87 | EC1011_RS10685 | -